palmitate biosynthesis II (type II fatty acid synthase) in an organism or community that the file does not name
Subsystem of SRR22360828_bin.6 (ParkinsonLab/Chicken_microbiome), a genome-scale metabolic model of an organism or community that the file does not name. It holds 96 reactions and 4 genes.

1. Butanoate:CoA ligase (AMP-forming), EC 6.2.1.3
   ATP + CoA + Butyrate -> PPi + H+ + AMP + Butyryl-CoA  (cytosol)
   KEGG R01176; MetaNetX MNXR106852

2. Palmitate:CoA ligase (AMP-forming), EC 6.2.1.3
   ATP + CoA + Palmitate -> PPi + H+ + AMP + Palmitoyl-CoA  (cytosol)
   KEGG R01280; MetaNetX MNXR99153

3. FACOAL140(ISO), EC 6.2.1.3
   ATP + CoA + fa1 -> PPi + AMP + fa1coa  (cytosol)

4. FACOAL150(anteiso), EC 6.2.1.3
   ATP + CoA + fa4 -> PPi + AMP + fa4coa  (cytosol)

5. FACOAL150(ISO), EC 6.2.1.3
   ATP + CoA + fa3 -> PPi + AMP + fa3coa  (cytosol)

6. FACOAL160(ISO), EC 6.2.1.3
   ATP + CoA + fa6 -> PPi + AMP + fa6coa  (cytosol)

7. FACOAL170(anteiso), EC 6.2.1.3
   ATP + CoA + fa12 -> PPi + AMP + fa12coa  (cytosol)

8. FACOAL170(ISO), EC 6.2.1.3
   ATP + CoA + fa11 -> PPi + AMP + fa11coa  (cytosol)

9. Dodecanoyl-[acyl-carrier protein]:malonyl-CoA C-acyltransferase(decarboxylating, oxoacyl- and enoyl-reducing), EC 1.3.1.9
   H+ + NADH + (2E)-Dodecenoyl-[acp] -> NAD + Dodecanoyl-ACP  (cytosol)
   Genes: k141_36052_391_1158
   KEGG R04724; MetaNetX MNXR109080

10. dodecanoyl-[acyl-carrier-protein]:malonyl-[acyl-carrier-protein] C-acyltransferase (decarboxylating), EC 2.3.1.179, 2.3.1.41
   H+ + Dodecanoyl-ACP + Malonyl-acyl-carrierprotein- -> CO2 + 3-oxotetradecanoyl-acp + ACP  (cytosol)
   Genes: k141_48953_1227_166 or k141_65841_773_3
   KEGG R04726; MetaNetX MNXR109082

11. (3R)-3-Hydroxytetradecanoyl-[acyl-carrier-protein]:NADP+ oxidoreductase, EC 1.1.1.100
   NADP + HMA <-> H+ + NADPH + 3-oxotetradecanoyl-acp  (cytosol)
   Genes: k141_75612_1238_495
   KEGG R04566; MetaNetX MNXR94944

12. Dodecanoyl-[acyl-carrier-protein] hydrolase, EC 3.1.2.14
   H2O + Dodecanoyl-ACP -> H+ + ACP + ddca  (cytosol)
   KEGG R04014; MetaNetX MNXR108591

13. acyl-coenzyme A ligase, EC 6.2.1.3
   ATP + CoA + ddca -> PPi + H+ + AMP + Lauroyl-CoA  (cytosol)
   MetaNetX MNXR120051

14. (3R)-3-Hydroxybutanoyl-[acyl-carrier-protein] hydro-lyase, EC 4.2.1.59, 4.2.1.58, 4.2.1.60, 4.2.1.61
   (R)-3-Hydroxybutanoyl-[acyl-carrier protein] -> H2O + But-2-enoyl-[acyl-carrier protein]  (cytosol)
   KEGG R04428; MetaNetX MNXR94886

15. Butyryl-[acyl-carrier protein]:malonyl-CoA C-acyltransferase(decarboxylating, oxoacyl- and enoyl-reducing), EC 1.3.1.9
   H+ + NADH + But-2-enoyl-[acyl-carrier protein] -> NAD + Butyryl-ACP  (cytosol)
   Genes: k141_36052_391_1158
   KEGG R04429; MetaNetX MNXR108883

16. butyryl-[acyl-carrier protein]:malonyl-[acyl-carrier-protein] C-acyltransferase (decarboxylating), EC 2.3.1.179, 2.3.1.41
   H+ + Butyryl-ACP + Malonyl-acyl-carrierprotein- -> CO2 + 3-Oxohexanoyl-[acp] + ACP  (cytosol)
   Genes: k141_48953_1227_166 or k141_65841_773_3
   KEGG R04952; MetaNetX MNXR109245

17. (3R)-3-Hydroxyhexanoyl-[acyl-carrier-protein]:NADP+ oxidoreductase, EC 1.1.1.100
   NADP + D-3-Hydroxyhexanoyl-[acp] <-> H+ + NADPH + 3-Oxohexanoyl-[acp]  (cytosol)
   Genes: k141_75612_1238_495
   KEGG R04953; MetaNetX MNXR94952

18. 3-hydroxyacyl-[acyl-carrier-protein] dehydratase (n-C4:0), EC 4.2.1.59, 4.2.1.58, 4.2.1.60, 4.2.1.61
   (R)-3-Hydroxyacyl-[acyl-carrier protein] <-> H2O + But-2-enoyl-[acyl-carrier protein]  (cytosol)

19. (3R)-3-Hydroxybutanoyl-[acyl-carrier-protein] hydro-lyase, EC 4.2.1.59, 4.2.1.58, 4.2.1.60, 4.2.1.61
   D-3-Hydroxyhexanoyl-[acp] <-> H2O + (2E)-Hexenoyl-[acp]  (cytosol)
   KEGG R04954; MetaNetX MNXR94887

20. Hexanoyl-[acyl-carrier protein]:malonyl-CoA C-acyltransferase(decarboxylating, oxoacyl- and enoyl-reducing), EC 1.3.1.9
   H+ + NADH + (2E)-Hexenoyl-[acp] -> NAD + Hexanoyl-ACP  (cytosol)
   Genes: k141_36052_391_1158
   KEGG R04955; MetaNetX MNXR109246

21. hexanoyl-[acyl-carrier protein]:malonyl-[acyl-carrier-protein] C-acyltransferase (decarboxylating), EC 2.3.1.179, 2.3.1.41
   H+ + Hexanoyl-ACP + Malonyl-acyl-carrierprotein- -> CO2 + 3-oxooctanoyl-acp + ACP  (cytosol)
   Genes: k141_48953_1227_166 or k141_65841_773_3
   KEGG R04957; MetaNetX MNXR109248

22. (3R)-3-Hydroxyoctanoyl-[acyl-carrier-protein]:NADP+ oxidoreductase, EC 1.1.1.100
   NADP + (R)-3-Hydroxyoctanoyl-[acyl-carrier protein] <-> H+ + NADPH + 3-oxooctanoyl-acp  (cytosol)
   Genes: k141_75612_1238_495
   KEGG R04536; MetaNetX MNXR94953

23. (3R)-3-Hydroxypalmitoyl-[acyl-carrier-protein] hydro-lyase, EC 4.2.1.59, 4.2.1.58, 4.2.1.60, 4.2.1.61
   R-3-hydroxypalmitoyl-acyl-carrierprotein- <-> H2O + (2E)-Hexadecenoyl-[acp]  (cytosol)
   KEGG R04544; MetaNetX MNXR94881

24. Hexadecanoyl-[acyl-carrier protein]:malonyl-CoA C-acyltransferase(decarboxylating, oxoacyl- and enoyl-reducing), EC 1.3.1.9
   H+ + NADH + (2E)-Hexadecenoyl-[acp] -> NAD + hexadecanoyl-acp  (cytosol)
   Genes: k141_36052_391_1158
   KEGG R04969; MetaNetX MNXR109258

25. trans hexadecenoyl-[acp] reductase, EC 1.3.1.9
   H+ + NADH + (2E)-Hexadecenoyl-[acp] -> NAD + Palmitoyl-ACP  (cytosol)
   Genes: k141_36052_391_1158

26. 3-oxoacyl-[acyl-carrier-protein] synthase (n-C18:0), EC 2.3.1.179, 2.3.1.41
   H+ + Malonyl-acyl-carrierprotein- + Palmitoyl-ACP -> CO2 + ACP + 3-Oxooctadecanoyl-[acyl-carrier protein]  (cytosol)
   Genes: k141_48953_1227_166

27. 3-oxoacyl-[acyl-carrier-protein] reductase (n-C18:0), EC 1.1.1.100
   H+ + NADPH + 3-Oxooctadecanoyl-[acyl-carrier protein] <-> NADP + R-3-Hydroxyoctadecanoyl-acyl-carrierprotein-  (cytosol)
   Genes: k141_75612_1238_495

28. 3-hydroxyacyl-[acyl-carrier-protein] dehydratase (n-C18:0), EC 4.2.1.59, 4.2.1.58, 4.2.1.60, 4.2.1.61
   R-3-Hydroxyoctadecanoyl-acyl-carrierprotein- -> H2O + trans-octadec-2-enoyl-[acyl-carrier protein]  (cytosol)
   KEGG R07764; MetaNetX MNXR94883

29. (3R)-3-Hydroxybutanoyl-[acyl-carrier-protein] hydro-lyase, EC 4.2.1.59, 4.2.1.58, 4.2.1.60, 4.2.1.61
   (R)-3-Hydroxyoctanoyl-[acyl-carrier protein] -> H2O + (2E)-Octenoyl-[acp]  (cytosol)
   KEGG R04537; MetaNetX MNXR94888

30. Octanoyl-[acyl-carrier protein]:malonyl-CoA C-acyltransferase(decarboxylating, oxoacyl- and enoyl-reducing), EC 1.3.1.9
   H+ + NADH + (2E)-Octenoyl-[acp] -> NAD + Octanoyl-ACP  (cytosol)
   Genes: k141_36052_391_1158
   KEGG R04958; MetaNetX MNXR109249

31. Octanoyl-[acyl-carrier protein]:malonyl-[acyl-carrier-protein] C-acyltransferase (decarboxylating), EC 2.3.1.179, 2.3.1.41
   H+ + Octanoyl-ACP + Malonyl-acyl-carrierprotein- -> CO2 + 3-oxodecanoyl-acp + ACP  (cytosol)
   Genes: k141_48953_1227_166 or k141_65841_773_3
   KEGG R04960; MetaNetX MNXR109251

32. (3R)-3-Hydroxydecanoyl-[acyl-carrier-protein]:NADP+ oxidoreductase, EC 1.1.1.100
   H+ + NADPH + 3-oxodecanoyl-acp -> NADP + (R)-3-Hydroxydecanoyl-[acyl-carrier protein]  (cytosol)
   Genes: k141_75612_1238_495
   KEGG R04534; MetaNetX MNXR94941

33. (3R)-3-Hydroxybutanoyl-[acyl-carrier-protein] hydro-lyase, EC 4.2.1.59, 4.2.1.58, 4.2.1.60, 4.2.1.61
   (R)-3-Hydroxydecanoyl-[acyl-carrier protein] <-> H2O + (2E)-Decenoyl-[acp]  (cytosol)
   KEGG R04535; MetaNetX MNXR94876

34. Decanoyl-[acyl-carrier protein]:malonyl-CoA C-acyltransferase(decarboxylating, oxoacyl- and enoyl-reducing), EC 1.3.1.9
   H+ + NADH + (2E)-Decenoyl-[acp] -> NAD + Decanoyl-ACP  (cytosol)
   Genes: k141_36052_391_1158
   KEGG R04961; MetaNetX MNXR109252

35. Decanoyl-[acyl-carrier protein]:malonyl-[acyl-carrier-protein] C-acyltransferase (decarboxylating), EC 2.3.1.179, 2.3.1.41
   H+ + Decanoyl-ACP + Malonyl-acyl-carrierprotein- -> CO2 + 3-oxododecanoyl-acp + ACP  (cytosol)
   Genes: k141_48953_1227_166 or k141_65841_773_3
   KEGG R04963; MetaNetX MNXR109254

36. (3R)-3-Hydroxydodecanoyl-[acyl-carrier-protein]:NADP+ oxidoreductase, EC 1.1.1.100
   NADP + D-3-Hydroxydodecanoyl-[acp] <-> H+ + NADPH + 3-oxododecanoyl-acp  (cytosol)
   Genes: k141_75612_1238_495
   KEGG R04964; MetaNetX MNXR94942

37. fatty-acyl-ACP hydrolase, EC 3.1.2.14
   H2O + Decanoyl-ACP -> H+ + ACP + Decanoate  (cytosol)
   KEGG R08158; MetaNetX MNXR111735

38. fatty-acid--CoA ligase (decanoate), peroxisomal, EC 6.2.1.3
   ATP + CoA + Decanoate -> PPi + H+ + AMP + Decanoyl-CoA  (cytosol)
   MetaNetX MNXR118203

39. fatty-acyl-ACP hydrolase, EC 3.1.2.14
   H2O + Octanoyl-ACP -> H+ + ACP + octanoate  (cytosol)
   KEGG R08157; MetaNetX MNXR111734

40. octanoyl-CoA ligase, EC 6.2.1.3
   ATP + CoA + octanoate -> PPi + H+ + AMP + Octanoyl-CoA  (cytosol)
   MetaNetX MNXR99205

41. (3R)-3-Hydroxypalmitoyl-[acyl-carrier-protein] hydro-lyase, EC 4.2.1.59, 4.2.1.58, 4.2.1.60, 4.2.1.61
   HMA <-> H2O + (2E)-Tetradecenoyl-[acp]  (cytosol)
   KEGG R04568; MetaNetX MNXR94879

42. Tetradecanoyl-[acyl-carrier protein]:malonyl-CoA C-acyltransferase(decarboxylating, oxoacyl- and enoyl-reducing), EC 1.3.1.9
   H+ + NADH + (2E)-Tetradecenoyl-[acp] -> NAD + Myristoyl-ACP  (cytosol)
   Genes: k141_36052_391_1158
   KEGG R04966; MetaNetX MNXR109255

43. Tetradecanoyl-[acyl-carrier protein]:malonyl-[acyl-carrier-protein] C-acyltransferase (decarboxylating), EC 2.3.1.179, 2.3.1.41
   H+ + Myristoyl-ACP + Malonyl-acyl-carrierprotein- -> CO2 + 3-oxohexadecanoyl-acp + ACP  (cytosol)
   Genes: k141_48953_1227_166 or k141_65841_773_3
   KEGG R04968; MetaNetX MNXR109257

44. (3R)-3-Hydroxypalmitoyl-[acyl-carrier-protein]:NADP+ oxidoreductase, EC 1.1.1.100
   NADP + R-3-hydroxypalmitoyl-acyl-carrierprotein- <-> H+ + NADPH + 3-oxohexadecanoyl-acp  (cytosol)
   Genes: k141_75612_1238_495
   KEGG R04543; MetaNetX MNXR94946

45. fatty-acyl-ACP hydrolase, EC 3.1.2.14
   H2O + Myristoyl-ACP -> H+ + ACP + Myristic acid  (cytosol)
   KEGG R08159; MetaNetX MNXR111736

46. acyl-coenzyme A ligase, EC 6.2.1.3
   ATP + CoA + Myristic acid -> PPi + H+ + AMP + Myristoyl-CoA  (cytosol)

47. (3R)-3-Hydroxybutanoyl-[acyl-carrier protein]:NADP+ oxidoreductase, EC 1.1.1.100
   NADP + (R)-3-Hydroxybutanoyl-[acyl-carrier protein] <-> H+ + NADPH + Acetoacetyl-ACP  (cytosol)
   Genes: k141_75612_1238_495
   KEGG R04533; MetaNetX MNXR94951

48. acyl-[acyl-carrier-protein]:NAD+ oxidoreductase, EC 1.3.1.9
   H+ + NADH + trans-2,3-Dehydroacyl-[acyl-carrier protein] -> NAD + Acyl-[acyl-carrier protein]  (cytosol)
   Genes: k141_36052_391_1158
   KEGG R01403; MetaNetX MNXR106970

49. (3R)-3-Hydroxypalmitoyl-[acyl-carrier protein] hydro-lyase, EC 4.2.1.59, 4.2.1.58, 4.2.1.60, 4.2.1.61
   R-3-hydroxypalmitoyl-acyl-carrierprotein- <-> H2O + 2-Hexadecenoyl-[acyl-carrier protein]  (cytosol)

50. rxn07579, EC 1.3.1.9
   H+ + NADH + (2E)-Octadecenoyl-[acp] -> NAD + Stearoyl-[acyl-carrier protein]  (cytosol)
   Genes: k141_36052_391_1158
   KEGG R07765; MetaNetX MNXR111353

51. RXN-9548, EC 3.1.2.14
   H2O + Stearoyl-[acyl-carrier protein] -> H+ + ACP + ocdca  (cytosol)

52. acyl-coenzyme A ligase, EC 6.2.1.3
   ATP + CoA + ocdca -> PPi + H+ + AMP + strcoa  (cytosol)
   MetaNetX MNXR99164

53. 3-oxoacyl-[acyl-carrier-protein] synthase (n-C12:1), EC 2.3.1.179, 2.3.1.41
   H+ + Malonyl-acyl-carrierprotein- + cis-dec-3-enoyl-[acyl-carrier protein] -> CO2 + ACP + 3-oxo-cis-dodec-5-enoyl-[acyl-carrier protein]  (cytosol)
   Genes: k141_48953_1227_166

54. 3-oxoacyl-[acyl-carrier-protein] reductase (n-C12:1), EC 1.1.1.100
   H+ + NADPH + 3-oxo-cis-dodec-5-enoyl-[acyl-carrier protein] <-> NADP + (R)-3-hydroxy-cis-dodec-5-enoyl-[acyl-carrier protein]  (cytosol)
   Genes: k141_75612_1238_495

55. 3-hydroxyacyl-[acyl-carrier-protein] dehydratase (n-C12:1), EC 4.2.1.59, 4.2.1.58, 4.2.1.60, 4.2.1.61
   (R)-3-hydroxy-cis-dodec-5-enoyl-[acyl-carrier protein] -> H2O + trans-3-cis-5-dodecenoyl-[acyl-carrier protein]  (cytosol)

56. enoyl-[acyl-carrier-protein] reductase (NADH) (n-C12:1), EC 1.3.1.9
   H+ + NADH + trans-3-cis-5-dodecenoyl-[acyl-carrier protein] <-> NAD + cis-dodec-5-enoyl-[acyl-carrier protein]  (cytosol)
   Genes: k141_36052_391_1158

57. 3-oxoacyl-[acyl-carrier-protein] synthase (n-C14:1), EC 2.3.1.179, 2.3.1.41
   H+ + Malonyl-acyl-carrierprotein- + cis-dodec-5-enoyl-[acyl-carrier protein] -> CO2 + ACP + 3-oxo-cis-myristol-7-eoyl-[acyl-carrier protein]  (cytosol)
   Genes: k141_48953_1227_166

58. 3-oxoacyl-[acyl-carrier-protein] reductase (n-C14:1), EC 1.1.1.100
   H+ + NADPH + 3-oxo-cis-myristol-7-eoyl-[acyl-carrier protein] <-> NADP + (R)-3-hydroxy-cis-myristol-7-eoyl-[acyl-carrier protein]  (cytosol)
   Genes: k141_75612_1238_495

59. 3-hydroxyacyl-[acyl-carrier-protein] dehydratase (n-C14:1), EC 4.2.1.59, 4.2.1.58, 4.2.1.60, 4.2.1.61
   (R)-3-hydroxy-cis-myristol-7-eoyl-[acyl-carrier protein] -> H2O + trans-3-cis-7-myristoleoyl-[acyl-carrier protein]  (cytosol)

60. enoyl-[acyl-carrier-protein] reductase (NADH) (n-C14:1), EC 1.3.1.9
   H+ + NADH + trans-3-cis-7-myristoleoyl-[acyl-carrier protein] <-> NAD + Tetradecenoyl-ACP  (cytosol)
   Genes: k141_36052_391_1158

61. 3-oxoacyl-[acyl-carrier-protein] synthase (n-C16:1), EC 2.3.1.179, 2.3.1.41
   H+ + Malonyl-acyl-carrierprotein- + Tetradecenoyl-ACP -> CO2 + ACP + 3-oxo-cis-palm-9-eoyl-[acyl-carrier protein]  (cytosol)
   Genes: k141_48953_1227_166

62. 3-oxoacyl-[acyl-carrier-protein] reductase (n-C16:1), EC 1.1.1.100
   H+ + NADPH + 3-oxo-cis-palm-9-eoyl-[acyl-carrier protein] <-> NADP + (R)-3-hydroxy-cis-palm-9-eoyl-[acyl-carrier protein]  (cytosol)
   Genes: k141_75612_1238_495

63. 3-hydroxyacyl-[acyl-carrier-protein] dehydratase (n-C16:1), EC 4.2.1.59, 4.2.1.58, 4.2.1.60, 4.2.1.61
   (R)-3-hydroxy-cis-palm-9-eoyl-[acyl-carrier protein] -> H2O + trans-3-cis-9-palmitoleoyl-[acyl-carrier protein]  (cytosol)

64. enoyl-[acyl-carrier-protein] reductase (NADH) (n-C16:1), EC 1.3.1.9
   H+ + NADH + trans-3-cis-9-palmitoleoyl-[acyl-carrier protein] <-> NAD + Hexadecenoyl-ACP  (cytosol)
   Genes: k141_36052_391_1158

65. 3-oxoacyl-[acyl-carrier-protein] synthase (n-C18:1), EC 2.3.1.179, 2.3.1.41
   H+ + Malonyl-acyl-carrierprotein- + Hexadecenoyl-ACP -> CO2 + ACP + 3-oxo-cis-vacc-11-enoyl-[acyl-carrier protein]  (cytosol)
   Genes: k141_48953_1227_166

66. 3-oxoacyl-[acyl-carrier-protein] reductase (n-C18:1), EC 1.1.1.100
   H+ + NADPH + 3-oxo-cis-vacc-11-enoyl-[acyl-carrier protein] <-> NADP + (R)-3-hydroxy-cis-vacc-11-enoyl-[acyl-carrier protein]  (cytosol)
   Genes: k141_75612_1238_495

67. 3-hydroxyacyl-[acyl-carrier-protein] dehydratase (n-C18:1), EC 4.2.1.59, 4.2.1.58, 4.2.1.60, 4.2.1.61
   (R)-3-hydroxy-cis-vacc-11-enoyl-[acyl-carrier protein] -> H2O + trans-3-cis-11-vacceoyl-[acyl-carrier protein]  (cytosol)

68. enoyl-[acyl-carrier-protein] reductase (NADH) (n-C18:1), EC 1.3.1.9
   H+ + NADH + trans-3-cis-11-vacceoyl-[acyl-carrier protein] <-> NAD + Octadecenoyl-ACP  (cytosol)
   Genes: k141_36052_391_1158

69. fatty-acid-CoA ligase (decanoate transport via vectoral Co-A coupling), EC 6.2.1.3
   ATP [cytosol] + CoA [cytosol] + H+ [extracellular space] + Decanoate [extracellular space] -> PPi [cytosol] + 2 H+ [cytosol] + AMP [cytosol] + Decanoyl-CoA [cytosol]

70. fatty-acid-CoA ligase (dodecanoate transport via vectoral Co-A coupling), EC 6.2.1.3
   ATP [cytosol] + CoA [cytosol] + H+ [extracellular space] + ddca [extracellular space] -> PPi [cytosol] + 2 H+ [cytosol] + AMP [cytosol] + Lauroyl-CoA [cytosol]

71. fatty-acid-CoA ligase (tetradecanoate transport via vectoral Co-A coupling), EC 6.2.1.3
   ATP [cytosol] + CoA [cytosol] + H+ [extracellular space] + Myristic acid [extracellular space] -> PPi [cytosol] + 2 H+ [cytosol] + AMP [cytosol] + Myristoyl-CoA [cytosol]

72. fatty-acid-CoA ligase (tetradecenoate transport via vectoral Co-A coupling), EC 6.2.1.3
   ATP [cytosol] + CoA [cytosol] + H+ [extracellular space] + tetradecenoate [extracellular space] -> PPi [cytosol] + H+ [cytosol] + AMP [cytosol] + Tetradecenoyl-CoA [cytosol]

73. fatty-acid-CoA ligase (hexadecanoate transport via vectoral Co-A coupling), EC 6.2.1.3
   ATP [cytosol] + CoA [cytosol] + H+ [extracellular space] + Palmitate [extracellular space] -> PPi [cytosol] + 2 H+ [cytosol] + AMP [cytosol] + Palmitoyl-CoA [cytosol]

74. fatty-acid-CoA ligase (hexadecenoate transport via vectoral Co-A coupling), EC 6.2.1.3
   ATP [cytosol] + CoA [cytosol] + H+ [extracellular space] + hexadecenoate [extracellular space] -> PPi [cytosol] + H+ [cytosol] + AMP [cytosol] + Hexadecenoyl-CoA [cytosol]

75. fatty-acid-CoA ligase (octadecanoate transport via vectoral Co-A coupling), EC 6.2.1.3
   ATP [cytosol] + CoA [cytosol] + H+ [extracellular space] + ocdca [extracellular space] -> PPi [cytosol] + 2 H+ [cytosol] + AMP [cytosol] + strcoa [cytosol]

76. fatty-acid-CoA ligase (octadecenoate transport via vectoral Co-A coupling), EC 6.2.1.3
   ATP [cytosol] + CoA [cytosol] + H+ [extracellular space] + octadecenoate [extracellular space] -> PPi [cytosol] + H+ [cytosol] + AMP [cytosol] + Octadecenoyl-CoA [cytosol]

77. fatty-acid-CoA ligase (hexanoate transport via vectoral Co-A coupling), EC 6.2.1.3
   ATP [cytosol] + CoA [cytosol] + H+ [extracellular space] + Hexanoate [extracellular space] -> PPi [cytosol] + 2 H+ [cytosol] + AMP [cytosol] + Hexanoyl-CoA [cytosol]

78. fatty-acid-CoA ligase (octanoate transport via vectoral Co-A coupling), EC 6.2.1.3
   ATP [cytosol] + CoA [cytosol] + H+ [extracellular space] + octanoate [extracellular space] -> PPi [cytosol] + 2 H+ [cytosol] + AMP [cytosol] + Octanoyl-CoA [cytosol]

79. fatty-acid--CoA ligase (octadecynoate), EC 6.2.1.3
   ATP + CoA + octadecynoate -> PPi + AMP + Octadecynoyl-CoA  (cytosol)

80. fatty-acyl-ACP hydrolase, EC 3.1.2.14
   H2O + Octadecanoyl-ACP -> H+ + ACP + ocdca  (cytosol)

81. fatty-acid--CoA ligase (Iso-C16:1), EC 6.2.1.3
   ATP + CoA + Fatty acid (Iso-C16:1) <-> PPi + H+ + AMP + Iso-C16:1 CoA  (cytosol)

82. fatty-acid--CoA ligase (anteiso-C17:1), EC 6.2.1.3
   ATP + CoA + Fatty acid (Anteiso-C17:1) <-> PPi + H+ + AMP + Anteiso-C17:1 CoA  (cytosol)

83. fatty-acid--CoA ligase (Iso-C17:1), EC 6.2.1.3
   ATP + CoA + Fatty acid (Iso-C17:1) <-> PPi + H+ + AMP + Iso-C17:1 CoA  (cytosol)

84. fatty-acid--CoA ligase (Iso-C14:0), EC 6.2.1.3
   ATP + CoA + fa1 -> PPi + AMP + Iso-C14:0 CoA  (cytosol)

85. fatty-acid--CoA ligase (anteiso-C15:0), EC 6.2.1.3
   ATP + CoA + fa4 -> PPi + AMP + Anteiso-C15:0 CoA  (cytosol)

86. fatty-acid--CoA ligase (Iso-C15:0), EC 6.2.1.3
   ATP + CoA + fa3 -> PPi + AMP + Iso-C15:0 CoA  (cytosol)

87. fatty-acid--CoA ligase (Iso-C16:0), EC 6.2.1.3
   ATP + CoA + fa6 -> PPi + AMP + Iso-C16:0 CoA  (cytosol)

88. fatty-acid--CoA ligase (Iso-C17:0), EC 6.2.1.3
   ATP + CoA + fa11 -> PPi + AMP + Iso-C17:0 CoA  (cytosol)

89. acyl coa transferase (c18:1(c9)), EC 6.2.1.3
   ATP + CoA + Oleate -> PPi + H+ + AMP + cis-octadec-9-enoyl-coa  (cytosol)
   MetaNetX MNXR122919

90. b-ketoacyl synthetase (Iso-C14:0), EC 2.3.1.179, 2.3.1.41
   12 H+ + 8 NADPH + 4 Malonyl-acyl-carrierprotein- + Iso-C6:0 ACP -> 4 H2O + 8 NADP + 4 CO2 + 4 ACP + Iso-C14:0 ACP  (cytosol)
   Genes: k141_48953_1227_166

91. b-ketoacyl synthetase (Iso-C15:0), EC 2.3.1.179, 2.3.1.41
   12 H+ + 8 NADPH + 4 Malonyl-acyl-carrierprotein- + Iso-C7:0 ACP -> 4 H2O + 8 NADP + 4 CO2 + 4 ACP + iso-C15:0 ACP  (cytosol)
   Genes: k141_48953_1227_166

92. b-ketoacyl synthetase (C15:0), EC 2.3.1.179, 2.3.1.41
   15 H+ + 10 NADPH + 5 Malonyl-acyl-carrierprotein- + Fatty Acid (n-C5:0 ACP) -> 5 H2O + 10 NADP + 5 CO2 + 5 ACP + pentadecanoyl-ACP (n-C15:0ACP)  (cytosol)
   Genes: k141_48953_1227_166

93. b-ketoacyl synthetase (Iso-C16:0), EC 2.3.1.179, 2.3.1.41
   15 H+ + 10 NADPH + 5 Malonyl-acyl-carrierprotein- + Iso-C6:0 ACP -> 5 H2O + 10 NADP + 5 CO2 + 5 ACP + Iso-C16:0 ACP  (cytosol)
   Genes: k141_48953_1227_166

94. b-ketoacyl synthetase (C17:0), EC 2.3.1.179, 2.3.1.41
   18 H+ + 12 NADPH + 6 Malonyl-acyl-carrierprotein- + Fatty Acid (n-C5:0 ACP) -> 6 H2O + 12 NADP + 6 CO2 + 6 ACP + heptadecanoyl-ACP (n-C17:0ACP)  (cytosol)
   Genes: k141_48953_1227_166

95. MALONYL-ACPDECARBOX-RXN, EC 2.3.1.179, 2.3.1.41
   H+ + Malonyl-acyl-carrierprotein- -> CO2 + Acetyl-ACP  (cytosol)
   Genes: k141_48953_1227_166

96. Acyl-[acyl-carrier-protein]:malonyl-[acyl-carrier-protein] C-acyltransferase (decarboxylating), EC 2.3.1.179, 2.3.1.41
   H+ + Malonyl-acyl-carrierprotein- + Acetyl-ACP -> CO2 + Acetoacetyl-ACP + ACP  (cytosol)
   Genes: k141_48953_1227_166 or k141_65841_773_3
   KEGG R04355; MetaNetX MNXR100912